Pathway: Biosynthesis of secondary metabolites - Comamonas endophytica (part 2 of 2)
KEGG pathway cenp01110
Organism: Comamonas endophytica (Prokaryotes > Bacteria > Betaproteobacteria > Comamonas)
The steps and any description are KEGG's general ones. This genome's genes are matched to them by orthology.

Further reactions
- L-Glutamate + L-Cysteine => gamma-L-Glutamyl-L-cysteine. ATP + L-Glutamate + L-Cysteine <=> ADP + Orthophosphate + gamma-L-Glutamyl-L-cysteine (R00894, EC 6.3.2.2). Catalysed by glutamate---cysteine ligase: gshA (M9799_09290), gshA (M9799_13525).
- L-Histidine => Hercynine. L-Histidine + 3 S-Adenosyl-L-methionine + H+ <=> Hercynine + 3 S-Adenosyl-L-homocysteine (R01169, EC 2.1.1.44). Catalysed by L-histidine Nalpha-methyltransferase: egtD (M9799_02295).
- trans,trans-Farnesyl diphosphate <=> di-trans,poly-cis-Undecaprenyl diphosphate. trans,trans-Farnesyl diphosphate + 8 Isopentenyl diphosphate <=> di-trans,poly-cis-Undecaprenyl diphosphate + 8 Diphosphate (R06447, EC 2.5.1.31). Catalysed by undecaprenyl diphosphate synthase: uppS (M9799_02835).
- trans,trans-Farnesyl diphosphate <=> all-trans-Octaprenyl diphosphate. trans,trans-Farnesyl diphosphate + 5 Isopentenyl diphosphate <=> all-trans-Octaprenyl diphosphate + 5 Diphosphate (R09248, EC 2.5.1.90). Catalysed by octaprenyl-diphosphate synthase: M9799_05230.
- S-Farnesyl protein <=> Protein C-terminal S-farnesyl-L-cysteine. S-Farnesyl protein + H2O <=> Protein C-terminal S-farnesyl-L-cysteine + Peptide (R09845, EC 3.4.24.84). Catalysed by STE24 endopeptidase: M9799_04585.
- Acyl-carrier protein + Malonyl-CoA <=> Malonyl-[acyl-carrier protein]. Malonyl-CoA + Acyl-carrier protein <=> CoA + Malonyl-[acyl-carrier protein] (R01626, EC 2.3.1.39). Catalysed by [acyl-carrier-protein] S-malonyltransferase: fabD (M9799_04355).
- Acetyl-CoA <=> Malonyl-CoA. ATP + Acetyl-CoA + HCO3- <=> ADP + Orthophosphate + Malonyl-CoA (R00742, EC 6.4.1.2). Catalysed by acetyl-CoA carboxylase, biotin carboxylase subunit: accC (M9799_10805); acetyl-CoA carboxylase carboxyl transferase subunit alpha: M9799_13715; acetyl-CoA carboxylase carboxyl transferase subunit beta: accD (M9799_04235); acetyl-CoA carboxylase biotin carboxyl carrier protein: accB (M9799_10800); acetyl-CoA/propionyl-CoA/long-chain acyl-CoA carboxylase, biotin carboxylase, biotin carboxyl carrier protein: M9799_01220.
- Acetate <=> Acetyl-CoA. ATP + Acetate + CoA <=> AMP + Diphosphate + Acetyl-CoA (R00235, EC 6.2.1.1). Catalysed by acetyl-CoA synthetase: acs (M9799_00140), acs (M9799_02100).
- Propanoyl-CoA + Acetyl-CoA <=> 2-Methylacetoacetyl-CoA. Propanoyl-CoA + Acetyl-CoA <=> CoA + 2-Methylacetoacetyl-CoA (R00927, EC 2.3.1.16). Catalysed by acetyl-CoA acyltransferase: M9799_10445, M9799_15445, M9799_17700.
- cis-beta-D-Glucosyl-2-hydroxycinnamate <=> cis-2-Hydroxycinnamate. cis-beta-D-Glucosyl-2-hydroxycinnamate + H2O <=> cis-2-Hydroxycinnamate + D-Glucose (R04998, EC 3.2.1.21). Catalysed by beta-glucosidase: M9799_01050.
- Acetaldehyde <=> Acetate. Acetaldehyde + NADP+ + H2O <=> Acetate + NADPH + H+ (R00711, EC 1.2.1.-). Catalysed by aldehyde dehydrogenase: M9799_10170.
- Malonyl-CoA <=> Dodecanoyl-[acyl-carrier protein]. Malonyl-CoA + Acetyl-CoA <=> Dodecanoyl-[acyl-carrier protein] (R11671). Catalysed by 3-oxoacyl-[acyl-carrier protein] reductase: fabG (M9799_04350), M9799_04815, M9799_07790, M9799_14995, M9799_17885, M9799_17905; enoyl-[acyl-carrier protein] reductase I: fabI (M9799_14250); [acyl-carrier-protein] S-malonyltransferase: fabD.
- Pyruvate <=> Phosphoenolpyruvate. ATP + Pyruvate + H2O <=> AMP + Phosphoenolpyruvate + Orthophosphate (R00199, EC 2.7.9.2). Catalysed by pyruvate, water dikinase: ppsA (M9799_03545).
- Pyruvate <=> Phosphoenolpyruvate. ATP + Pyruvate <=> ADP + Phosphoenolpyruvate (R00200, EC 2.7.1.40). Catalysed by pyruvate kinase: pyk (M9799_09130).
- Pyruvate <=> Acetyl-CoA. Pyruvate + CoA + NAD+ <=> Acetyl-CoA + CO2 + NADH + H+ (R00209, EC 1.2.1.104). Catalysed by pyruvate dehydrogenase E1 component: aceE (M9799_16210); dihydrolipoyl dehydrogenase: lpdA, M9799_15970; pyruvate dehydrogenase E2 component (dihydrolipoyllysine-residue acetyltransferase): aceF (M9799_16215).
- Oxaloacetate <=> Phosphoenolpyruvate. GTP + Oxaloacetate <=> GDP + Phosphoenolpyruvate + CO2 (R00431, EC 4.1.1.32). Catalysed by phosphoenolpyruvate carboxykinase (GTP): M9799_08015.
- Oxaloacetate <=> Phosphoenolpyruvate. ITP + Oxaloacetate <=> IDP + Phosphoenolpyruvate + CO2 (R00726, EC 4.1.1.32). Catalysed by phosphoenolpyruvate carboxykinase (GTP): M9799_08015.
- (S)-4-Hydroxymandelate <=> 4-Hydroxyphenylglyoxylate. (S)-4-Hydroxymandelate + Oxygen <=> 4-Hydroxyphenylglyoxylate + Hydrogen peroxide (R06633, EC 1.1.3.46). Catalysed by 4-hydroxymandelate oxidase: M9799_01535.
- L-Tyrosine <=> 3-(4-Hydroxyphenyl)pyruvate. L-Tyrosine + 2-Oxoglutarate <=> 3-(4-Hydroxyphenyl)pyruvate + L-Glutamate (R00734, EC 2.6.1.57, 2.6.1.9). Catalysed by histidinol-phosphate aminotransferase: M9799_01980, M9799_05500; aromatic-amino-acid transaminase: M9799_16025.
- all-trans-Neurosporene <=> beta-Zeacarotene (R04801, EC 5.5.1.19). Catalysed by lycopene beta-cyclase: crtY.
- Dimethylallyl diphosphate <=> tRNA containing 6-isopentenyladenosine. Dimethylallyl diphosphate + tRNA adenine <=> Diphosphate + tRNA containing 6-isopentenyladenosine (R01122, EC 2.5.1.75). Catalysed by tRNA dimethylallyltransferase: miaA (M9799_03810).
- Dimethylallyl diphosphate <=> 1-Hydroxy-2-methyl-2-butenyl 4-diphosphate. Dimethylallyl diphosphate + 2 Oxidized ferredoxin + H2O <=> 1-Hydroxy-2-methyl-2-butenyl 4-diphosphate + 2 Reduced ferredoxin + 2 H+ (R08210, EC 1.17.7.4). Catalysed by 4-hydroxy-3-methylbut-2-en-1-yl diphosphate reductase: ispH.
- Isochorismate <=> Salicylate. Isochorismate <=> Salicylate + Pyruvate (R06602, EC 4.2.99.21). Catalysed by isochorismate pyruvate lyase: M9799_09485.
- L-Valine <=> 3-Methyl-2-oxobutanoic acid. L-Valine + Pyruvate <=> 3-Methyl-2-oxobutanoic acid + L-Alanine (R01215, EC 2.6.1.66). Catalysed by alanine-synthesizing transaminase: M9799_04110.
- 2-Oxoglutarate <=> Succinyl-CoA. 2-Oxoglutarate + CoA + NAD+ <=> Succinyl-CoA + CO2 + NADH + H+ (R08549, EC 1.2.1.105). Catalysed by 2-oxoglutarate dehydrogenase E1 component: M9799_15725; dihydrolipoyl dehydrogenase: lpdA, M9799_15970; 2-oxoglutarate dehydrogenase E2 component (dihydrolipoamide succinyltransferase): odhB (M9799_15730).
- L-Glutamate <=> 2-Oxoglutarate. 2 L-Glutamate + NADP+ <=> L-Glutamine + 2-Oxoglutarate + NADPH + H+ (R00114, EC 1.4.1.13). Catalysed by glutamate synthase (NADPH) large chain: M9799_05595; glutamate synthase (NADPH) small chain: M9799_05590.
- L-Glutamate <=> L-Glutamyl 5-phosphate. ATP + L-Glutamate <=> ADP + L-Glutamyl 5-phosphate (R00239, EC 2.7.2.11). Catalysed by glutamate 5-kinase: proB (M9799_05210).
- L-Glutamate <=> N-Acetyl-L-glutamate. Acetyl-CoA + L-Glutamate <=> CoA + N-Acetyl-L-glutamate (R00259, EC 2.3.1.1). Catalysed by glutamate N-acetyltransferase / amino-acid N-acetyltransferase: argJ (M9799_05365); amino-acid N-acetyltransferase: argA (M9799_00905).
- N-Acetyl-L-glutamate <=> N-Acetyl-L-glutamate 5-phosphate. ATP + N-Acetyl-L-glutamate <=> ADP + N-Acetyl-L-glutamate 5-phosphate (R02649, EC 2.7.2.8). Catalysed by acetylglutamate kinase: argB (M9799_10400).
- Uroporphyrinogen I <=> Coproporphyrinogen I. Uroporphyrinogen I <=> Coproporphyrinogen I + 4 CO2 (R04972, EC 4.1.1.37). Catalysed by uroporphyrinogen decarboxylase: hemE.
- Protoporphyrin <=> Magnesium protoporphyrin. ATP + Protoporphyrin + Magnesium cation + H2O <=> ADP + Orthophosphate + Magnesium protoporphyrin + 2 H+ (R03877, EC 6.6.1.1). Catalysed by magnesium chelatase subunit I: M9799_17560.
- Heme <=> Heme O. Heme + H2O + trans,trans-Farnesyl diphosphate <=> Heme O + Diphosphate (R07411, EC 2.5.1.141). Catalysed by heme o synthase: cyoE (M9799_00365), cyoE (M9799_16780).
- Heme O <=> Heme A. Heme O + H2O + 2 Acceptor <=> Heme A + 2 Reduced acceptor (R07412, EC 1.17.99.9). Catalysed by heme a synthase: M9799_00370.
- 3-Phospho-D-glycerate <=> 3-Phospho-D-glyceroyl phosphate. ATP + 3-Phospho-D-glycerate <=> ADP + 3-Phospho-D-glyceroyl phosphate (R01512, EC 2.7.2.3). Catalysed by phosphoglycerate kinase: M9799_08745.
- 3-Phospho-D-glycerate <=> 3-Phosphonooxypyruvate. 3-Phospho-D-glycerate + NAD+ <=> 3-Phosphonooxypyruvate + NADH + H+ (R01513, EC 1.1.1.95). Catalysed by D-3-phosphoglycerate dehydrogenase / 2-oxoglutarate reductase: M9799_00375, serA (M9799_04950), M9799_07750, M9799_15245, M9799_16790.
- L-Serine <=> Pyruvate. L-Serine <=> Pyruvate + Ammonia (R00220, EC 4.3.1.19). Catalysed by threonine dehydratase: ilvA (M9799_05845), M9799_08005, M9799_15175.
- L-Serine <=> O-Phospho-L-serine. O-Phospho-L-serine + H2O <=> L-Serine + Orthophosphate (R00582, EC 3.1.3.3). Catalysed by phosphoserine phosphatase: serB (M9799_01845).
- O-Phospho-L-serine <=> 3-Phosphonooxypyruvate. O-Phospho-L-serine + 2-Oxoglutarate <=> 3-Phosphonooxypyruvate + L-Glutamate (R04173, EC 2.6.1.52). Catalysed by phosphoserine aminotransferase: serC (M9799_14730).
- L-Cystathionine <=> L-Homocysteine. L-Cystathionine + H2O <=> L-Homocysteine + Ammonia + Pyruvate (R01286, EC 4.4.1.13). Catalysed by cysteine-S-conjugate beta-lyase: M9799_00255, metC (M9799_07020), M9799_16670, M9799_19385.
- L-Homocysteine <=> L-Methionine. 5-Methyltetrahydrofolate + L-Homocysteine <=> Tetrahydrofolate + L-Methionine (R00946, EC 2.1.1.13). Catalysed by 5-methyltetrahydrofolate--homocysteine methyltransferase: metH (M9799_07920), M9799_07980.
- 2-(2'-Methylthio)ethylmalic acid <=> 3-(2'-Methylthio)ethylmalic acid (R08620, EC 4.2.1.170). Catalysed by 3-isopropylmalate/(R)-2-methylmalate dehydratase large subunit: leuC, M9799_08130, M9799_11830, M9799_16985, M9799_19720.
- 2-Oxo-5-methylthiopentanoic acid <=> Homomethionine. 2-Oxo-5-methylthiopentanoic acid + L-Amino acid <=> Homomethionine + 2-Oxo acid (R08622, EC 2.6.1.-). Catalysed by branched-chain amino acid aminotransferase: M9799_07665.
- D-Glycerate <=> 2-Phospho-D-glycerate. D-Glycerate + ATP <=> 2-Phospho-D-glycerate + ADP (R08572, EC 2.7.1.165). Catalysed by glycerate 2-kinase: M9799_12475.
- 2-Phospho-D-glycerate <=> Phosphoenolpyruvate. 2-Phospho-D-glycerate <=> Phosphoenolpyruvate + H2O (R00658, EC 4.2.1.11). Catalysed by enolase 1/2/3: eno (M9799_03705).
- 2-Phospho-D-glycerate <=> 3-Phospho-D-glycerate (R01518, EC 5.4.2.11). Catalysed by 2,3-bisphosphoglycerate-dependent phosphoglycerate mutase: gpmA (M9799_11590); 2,3-bisphosphoglycerate-dependent phosphoglycerate mutase: M9799_10100.
- Ammonia <=> L-Glutamine. L-Glutamine + H2O <=> L-Glutamate + Ammonia (R00256, EC 3.5.1.38, 6.3.5.5). Catalysed by carbamoyl-phosphate synthase large subunit: carB; carbamoyl-phosphate synthase small subunit: carA; glutamin-(asparagin-)ase: M9799_06875.
- L-Proline <=> (S)-1-Pyrroline-5-carboxylate. L-Proline + NAD+ <=> (S)-1-Pyrroline-5-carboxylate + NADH + H+ (R01248, EC 1.5.1.2). Catalysed by pyrroline-5-carboxylate reductase: proC (M9799_09560).
- L-Proline <=> (S)-1-Pyrroline-5-carboxylate. L-Proline + NADP+ <=> (S)-1-Pyrroline-5-carboxylate + NADPH + H+ (R01251, EC 1.5.1.2). Catalysed by pyrroline-5-carboxylate reductase: proC.
- L-Proline <=> (S)-1-Pyrroline-5-carboxylate. L-Proline + Quinone <=> (S)-1-Pyrroline-5-carboxylate + Hydroquinone (R01253, EC 1.5.5.2). Catalysed by RHH-type transcriptional regulator, proline utilization regulon repressor / proline dehydrogenase / delta 1-pyrroline-5-carboxylate dehydrogenase: putA (M9799_15110), putA (M9799_15220).
- ATP + Glycerol <=> ADP + sn-Glycerol 3-phosphate (R00847, EC 2.7.1.30). Catalysed by glycerol kinase: glpK (M9799_09565).
- Links Triacylglycerol and 1,2-Diacyl-sn-glycerol. Triacylglycerol + H2O <=> 1,2-Diacyl-sn-glycerol + Fatty acid (R02250, EC 3.1.1.3). Catalysed by triacylglycerol lipase: M9799_18535.
- CDP-diacylglycerol <=> Phosphatidylserine. CDP-diacylglycerol + L-Serine <=> CMP + Phosphatidylserine (R01800, EC 2.7.8.8). Catalysed by CDP-diacylglycerol---serine O-phosphatidyltransferase: pssA (M9799_02465).
- Phosphatidylserine <=> Phosphatidylethanolamine. Phosphatidylserine <=> Phosphatidylethanolamine + CO2 (R02055, EC 4.1.1.65). Catalysed by phosphatidylserine decarboxylase: asd (M9799_00995).
- Phosphatidate <=> CDP-diacylglycerol. CTP + Phosphatidate <=> Diphosphate + CDP-diacylglycerol (R01799, EC 2.7.7.41). Catalysed by phosphatidate cytidylyltransferase: M9799_02830.
- Phosphatidate <=> 1-Acyl-sn-glycerol 3-phosphate. Phosphatidate + CoA <=> 1-Acyl-sn-glycerol 3-phosphate + Acyl-CoA (R02241, EC 2.3.1.51). Catalysed by 1-acyl-sn-glycerol-3-phosphate acyltransferase: M9799_10345, M9799_11270.
- 1,2-Diacyl-sn-glycerol <=> Phosphatidate. ATP + 1,2-Diacyl-sn-glycerol <=> ADP + Phosphatidate (R02240, EC 2.7.1.107). Catalysed by diacylglycerol kinase (ATP): M9799_02505, M9799_18100.
- ADP <=> ATP. ATP + NDP <=> ADP + Nucleoside triphosphate (R00331, EC 2.7.4.6). Catalysed by nucleoside-diphosphate kinase: ndk (M9799_03385).
- L-Glutamate 5-semialdehyde <=> L-Glutamyl 5-phosphate. L-Glutamate 5-semialdehyde + Orthophosphate + NADP+ <=> L-Glutamyl 5-phosphate + NADPH + H+ (R03313, EC 1.2.1.41). Catalysed by glutamate-5-semialdehyde dehydrogenase: M9799_09275.
- N-Acetyl-L-glutamate 5-semialdehyde <=> N-Acetyl-L-glutamate 5-phosphate. N-Acetyl-L-glutamate 5-semialdehyde + Orthophosphate + NADP+ <=> N-Acetyl-L-glutamate 5-phosphate + NADPH + H+ (R03443, EC 1.2.1.38). Catalysed by N-acetyl-gamma-glutamyl-phosphate reductase: argC (M9799_08940).
- S-Adenosylmethioninamine + Putrescine <=> Spermidine. S-Adenosylmethioninamine + Putrescine <=> 5'-Methylthioadenosine + Spermidine (R01920, EC 2.5.1.16). Catalysed by spermidine synthase: M9799_04835.
- L-Ornithine <=> L-Proline. L-Ornithine <=> L-Proline + Ammonia (R00671, EC 4.3.1.12). Catalysed by ornithine cyclodeaminase: M9799_18395.
- sn-Glycerol 3-phosphate <=> Glycerone phosphate. sn-Glycerol 3-phosphate + NAD+ <=> Glycerone phosphate + NADH + H+ (R00842, EC 1.1.1.94). Catalysed by glycerol-3-phosphate dehydrogenase (NAD(P)+): M9799_11610.
- sn-Glycerol 3-phosphate <=> Glycerone phosphate. sn-Glycerol 3-phosphate + NADP+ <=> Glycerone phosphate + NADPH + H+ (R00844, EC 1.1.1.94). Catalysed by glycerol-3-phosphate dehydrogenase (NAD(P)+): M9799_11610.
- sn-Glycerol 3-phosphate <=> Glycerone phosphate. sn-Glycerol 3-phosphate + FAD <=> Glycerone phosphate + FADH2 (R00848, EC 1.1.5.3). Catalysed by glycerol-3-phosphate dehydrogenase: M9799_09575.
- sn-Glycerol 3-phosphate <=> 1-Acyl-sn-glycerol 3-phosphate. Acyl phosphate + sn-Glycerol 3-phosphate <=> 1-Acyl-sn-glycerol 3-phosphate + Orthophosphate (R12241, EC 2.3.1.275). Catalysed by acyl phosphate:glycerol-3-phosphate acyltransferase: plsY (M9799_02205).
- D-Ribulose 5-phosphate <=> D-Xylulose 5-phosphate (R01529, EC 5.1.3.1). Catalysed by ribulose-phosphate 3-epimerase: rpe (M9799_09470).
- 2-Polyprenyl-6-methoxy-1,4-benzoquinone <=> 2-Polyprenyl-3-methyl-6-methoxy-1,4-benzoquinone. 2-Polyprenyl-6-methoxy-1,4-benzoquinone + S-Adenosyl-L-methionine <=> 2-Polyprenyl-3-methyl-6-methoxy-1,4-benzoquinone + S-Adenosyl-L-homocysteine (R08774). Catalysed by demethylmenaquinone methyltransferase / 2-methoxy-6-polyprenyl-1,4-benzoquinol methylase: ubiE.
- 2-Polyprenyl-3-methyl-6-methoxy-1,4-benzoquinone <=> 2-Polyprenyl-3-methyl-5-hydroxy-6-methoxy-1,4-benzoquinone. 2-Polyprenyl-3-methyl-6-methoxy-1,4-benzoquinone + Reduced acceptor + Oxygen <=> 2-Polyprenyl-3-methyl-5-hydroxy-6-methoxy-1,4-benzoquinone + Acceptor + H2O (R08775, EC 1.14.13.-). Catalysed by 3-demethoxyubiquinol 3-hydroxylase: coq7.
- D-Fructose 6-phosphate <=> D-Fructose 1,6-bisphosphate. ATP + D-Fructose 6-phosphate <=> ADP + D-Fructose 1,6-bisphosphate (R00756, EC 2.7.1.11). Catalysed by ATP-dependent phosphofructokinase / diphosphate-dependent phosphofructokinase: M9799_12345.
- D-Fructose 1,6-bisphosphate <=> Glycerone phosphate + D-Glyceraldehyde 3-phosphate (R01068, EC 4.1.2.13). Catalysed by fructose-bisphosphate aldolase, class II: fba (M9799_09135).
- D-Glyceraldehyde 3-phosphate <=> Glycerone phosphate (R01015, EC 5.3.1.1). Catalysed by triosephosphate isomerase (TIM): tpiA (M9799_03955).
- D-Glyceraldehyde 3-phosphate <=> 3-Phospho-D-glyceroyl phosphate. D-Glyceraldehyde 3-phosphate + Orthophosphate + NAD+ <=> 3-Phospho-D-glyceroyl phosphate + NADH + H+ (R01061, EC 1.2.1.12). Catalysed by glyceraldehyde 3-phosphate dehydrogenase (phosphorylating): gap (M9799_09105).
- D-Glyceraldehyde 3-phosphate + D-Fructose 6-phosphate <=> D-Erythrose 4-phosphate + D-Xylulose 5-phosphate. D-Fructose 6-phosphate + D-Glyceraldehyde 3-phosphate <=> D-Erythrose 4-phosphate + D-Xylulose 5-phosphate (R01067, EC 2.2.1.1). Catalysed by transketolase: tkt (M9799_09110).
- D-Glyceraldehyde 3-phosphate + Sedoheptulose 7-phosphate <=> D-Xylulose 5-phosphate + D-Ribose 5-phosphate. Sedoheptulose 7-phosphate + D-Glyceraldehyde 3-phosphate <=> D-Ribose 5-phosphate + D-Xylulose 5-phosphate (R01641, EC 2.2.1.1). Catalysed by transketolase: tkt.
- D-Ribose 5-phosphate <=> 5-Phospho-alpha-D-ribose 1-diphosphate. ATP + D-Ribose 5-phosphate <=> AMP + 5-Phospho-alpha-D-ribose 1-diphosphate (R01049, EC 2.7.6.1). Catalysed by ribose-phosphate pyrophosphokinase: M9799_05010.
- D-Ribose 5-phosphate <=> D-Ribulose 5-phosphate (R01056, EC 5.3.1.6). Catalysed by ribose 5-phosphate isomerase A: rpiA (M9799_16180).
- D-Glyceraldehyde 3-phosphate + Sedoheptulose 7-phosphate <=> D-Erythrose 4-phosphate + D-Fructose 6-phosphate. Sedoheptulose 7-phosphate + D-Glyceraldehyde 3-phosphate <=> D-Erythrose 4-phosphate + D-Fructose 6-phosphate (R08575, EC 2.2.1.2). Catalysed by transaldolase: tal (M9799_05815).
- D-Fructose 6-phosphate <=> D-Fructose 1,6-bisphosphate. D-Fructose 1,6-bisphosphate + H2O <=> D-Fructose 6-phosphate + Orthophosphate (R00762, EC 3.1.3.11). Catalysed by fructose-1,6-bisphosphatase I: M9799_15300.
- D-Fructose 6-phosphate <=> D-Fructose 1,6-bisphosphate. Diphosphate + D-Fructose 6-phosphate <=> Orthophosphate + D-Fructose 1,6-bisphosphate (R00764, EC 2.7.1.90). Catalysed by ATP-dependent phosphofructokinase / diphosphate-dependent phosphofructokinase: M9799_12345.
- L-2-Aminoadipate <=> 2-Oxoadipate. L-2-Aminoadipate + 2-Oxoglutarate <=> 2-Oxoadipate + L-Glutamate (R01939, EC 2.6.1.39). Catalysed by 2-aminoadipate transaminase: M9799_01930, M9799_06825.
- 2-Oxoadipate <=> Glutaryl-CoA. 2-Oxoadipate + CoA + NAD+ <=> Glutaryl-CoA + CO2 + NADH + H+ (R01933, EC 1.2.1.-). Catalysed by dihydrolipoyl dehydrogenase: lpdA, M9799_15970; 2-oxoglutarate dehydrogenase E2 component (dihydrolipoamide succinyltransferase): odhB.
- Glutaryl-CoA <=> Crotonoyl-CoA. Glutaryl-CoA + Electron-transferring flavoprotein <=> Crotonoyl-CoA + Reduced electron-transferring flavoprotein + CO2 (R02488, EC 1.3.8.6). Catalysed by glutaryl-CoA dehydrogenase: M9799_11905.
- Indole <=> L-Tryptophan. L-Serine + Indole <=> L-Tryptophan + H2O (R00674, EC 4.2.1.20). Catalysed by tryptophan synthase alpha chain: trpA; tryptophan synthase beta chain: trpB.
- Shikimate <=> 3-Dehydroshikimate. Shikimate + PQQ <=> 3-Dehydroshikimate + PQQH2 (R02415, EC 1.1.5.8). Catalysed by quinate dehydrogenase (quinone): M9799_15190, M9799_17605.
- L-Arginine <=> Urea + L-Ornithine. L-Arginine + H2O <=> L-Ornithine + Urea (R00551, EC 3.5.3.1). Catalysed by arginase: M9799_18400.
- Urea-1-carboxylate <=> CO2. Urea-1-carboxylate + H2O <=> 2 CO2 + 2 Ammonia (R00005, EC 3.5.1.54). Catalysed by allophanate hydrolase: atzF (M9799_08425).
- L-Arginine <=> Agmatine. L-Arginine <=> Agmatine + CO2 (R00566, EC 4.1.1.19). Catalysed by arginine decarboxylase: M9799_14140.
- Propanoyl-CoA <=> (S)-Methylmalonyl-CoA. ATP + Propanoyl-CoA + HCO3- <=> ADP + Orthophosphate + (S)-Methylmalonyl-CoA (R01859, EC 6.4.1.3). Catalysed by propionyl-CoA carboxylase alpha subunit: M9799_16440; propionyl-CoA carboxylase beta subunit: M9799_16445; acetyl-CoA/propionyl-CoA/long-chain acyl-CoA carboxylase, biotin carboxylase, biotin carboxyl carrier protein: M9799_01220.
- Prephenate <=> 3-(4-Hydroxyphenyl)pyruvate. Prephenate + NAD+ <=> 3-(4-Hydroxyphenyl)pyruvate + CO2 + NADH + H+ (R01728, EC 1.3.1.12). Catalysed by prephenate dehydrogenase: M9799_14720.
- Isocitrate <=> Oxalosuccinate. Isocitrate + NADP+ <=> Oxalosuccinate + NADPH + H+ (R01899, EC 1.1.1.42). Catalysed by isocitrate dehydrogenase: M9799_15815, icd (M9799_15825).
- Oxalosuccinate <=> 2-Oxoglutarate. Oxalosuccinate <=> 2-Oxoglutarate + CO2 (R00268, EC 1.1.1.42). Catalysed by isocitrate dehydrogenase: M9799_15815, icd.
- (S)-Malate <=> Oxaloacetate. (S)-Malate + Quinone <=> Oxaloacetate + Hydroquinone (R00361, EC 1.1.5.4). Catalysed by malate dehydrogenase (quinone): mqo (M9799_15645).
- (S)-Malate <=> Fumarate. (S)-Malate <=> Fumarate + H2O (R01082, EC 4.2.1.2). Catalysed by fumarate hydratase, class I: M9799_00185, M9799_02140; fumarate hydratase, class II: fumC (M9799_00180), fumC (M9799_02135).
- alpha-D-Glucose 6-phosphate <=> beta-D-Glucose 6-phosphate (R02739, EC 5.1.3.15, 5.3.1.9). Catalysed by glucose-6-phosphate 1-epimerase: M9799_05480; glucose-6-phosphate isomerase: pgi (M9799_05810).
- D-Glucono-1,5-lactone 6-phosphate <=> 6-Phospho-D-gluconate. D-Glucono-1,5-lactone 6-phosphate + H2O <=> 6-Phospho-D-gluconate (R02035, EC 3.1.1.31). Catalysed by 6-phosphogluconolactonase: M9799_18485.
- alpha-D-Glucose 6-phosphate <=> beta-D-Fructose 6-phosphate (R02740, EC 5.3.1.9). Catalysed by glucose-6-phosphate isomerase: pgi.
- alpha-D-Glucose 6-phosphate <=> D-Fructose 6-phosphate (R13199, EC 5.3.1.9). Catalysed by glucose-6-phosphate isomerase: pgi.
- D-Glucono-1,5-lactone <=> D-Gluconic acid. D-Glucono-1,5-lactone + H2O <=> D-Gluconic acid (R01519, EC 3.1.1.17). Catalysed by gluconolactonase: M9799_07760, M9799_07830, M9799_12600, M9799_19180.
- D-Gluconic acid <=> 6-Phospho-D-gluconate. ATP + D-Gluconic acid <=> ADP + 6-Phospho-D-gluconate (R01737, EC 2.7.1.12). Catalysed by gluconokinase: M9799_17440.
- D-Glucose <=> D-Glucono-1,5-lactone. D-Glucose + Ubiquinone <=> D-Glucono-1,5-lactone + Ubiquinol (R06620, EC 1.1.5.2). Catalysed by quinoprotein glucose dehydrogenase: M9799_07600.
- D-Glucose 6-phosphate <=> D-Fructose 6-phosphate (R00771, EC 5.3.1.9). Catalysed by glucose-6-phosphate isomerase: pgi.
- 1D-myo-Inositol 3-phosphate <=> myo-Inositol. 1D-myo-Inositol 3-phosphate + H2O <=> myo-Inositol + Orthophosphate (R01187, EC 3.1.3.25). Catalysed by myo-inositol-1(or 4)-monophosphatase: M9799_13075.
- L-Homoserine <=> O-Succinyl-L-homoserine. Succinyl-CoA + L-Homoserine <=> CoA + O-Succinyl-L-homoserine (R01777, EC 2.3.1.46). Catalysed by homoserine O-acetyltransferase/O-succinyltransferase: M9799_08610.
- Succinate <=> Succinyl-CoA. ATP + Succinate + CoA <=> ADP + Orthophosphate + Succinyl-CoA (R00405, EC 6.2.1.5). Catalysed by succinyl-CoA synthetase alpha subunit: sucD (M9799_08930); succinyl-CoA synthetase beta subunit: sucC (M9799_08935).
- Succinate <=> Fumarate. Quinone + Succinate <=> Hydroquinone + Fumarate (R02164, EC 1.3.5.1). Catalysed by succinate dehydrogenase flavoprotein subunit: sdhA (M9799_13335); succinate dehydrogenase iron-sulfur subunit: M9799_13330; succinate dehydrogenase cytochrome b subunit: sdhC (M9799_13345); succinate dehydrogenase membrane anchor subunit: sdhD (M9799_13340).
- Succinate <=> Succinyl-CoA. Succinyl-CoA + Acetate <=> Acetyl-CoA + Succinate (R10343, EC 2.8.3.18). Catalysed by succinyl-CoA:acetate CoA-transferase: M9799_08100.
- L-Threonine <=> 2-Oxobutanoate. L-Threonine <=> 2-Oxobutanoate + Ammonia (R00996, EC 4.3.1.19). Catalysed by threonine dehydratase: ilvA, M9799_08005, M9799_15175.
- Links Echinenone and 3'-Hydroxyechinenone. Echinenone + 2 Reduced ferredoxin + H+ + Oxygen <=> 3'-Hydroxyechinenone + 2 Oxidized ferredoxin + H2O (R07561, EC 1.14.15.24). Catalysed by beta-carotene 3-hydroxylase: M9799_18900.
- Links 3'-Hydroxyechinenone and Adonixanthin. 3'-Hydroxyechinenone + 2 Reduced ferredoxin + H+ + Oxygen <=> Adonixanthin + 2 Oxidized ferredoxin + H2O (R07569, EC 1.14.15.24). Catalysed by beta-carotene 3-hydroxylase: M9799_18900.
- Echinenone <=> 3-Hydroxyechinenone. Echinenone + 2 Reduced ferredoxin + H+ + Oxygen <=> 3-Hydroxyechinenone + 2 Oxidized ferredoxin + H2O (R07562, EC 1.14.15.24). Catalysed by beta-carotene 3-hydroxylase: M9799_18900.
- 3-Hydroxyechinenone <=> Adonixanthin. 3-Hydroxyechinenone + 2 Reduced ferredoxin + H+ + Oxygen <=> Adonixanthin + 2 Oxidized ferredoxin + H2O (R07570, EC 1.14.15.24). Catalysed by beta-carotene 3-hydroxylase: M9799_18900.
- Zeaxanthin <=> Zeaxanthin diglucoside. Zeaxanthin + 2 UDP-glucose <=> Zeaxanthin diglucoside + 2 UDP (R07574, EC 2.4.1.276). Catalysed by zeaxanthin glucosyltransferase: M9799_18920.
- Penicillin <=> 6-Aminopenicillanate. Penicillin + H2O <=> Carboxylate + 6-Aminopenicillanate (R02170, EC 3.5.1.11). Catalysed by penicillin G amidase: M9799_02245.
- Penicillin <=> Penicilloic acid. Penicillin + H2O <=> Penicilloic acid (R06363, EC 3.5.2.6). Catalysed by beta-lactamase class A: bla (M9799_19140).
- Fe-coproporphyrin III <=> Coproporphyrin III. Fe-coproporphyrin III + 2 H+ <=> Coproporphyrin III + Fe2+ (R11329, EC 4.99.1.9). Catalysed by protoporphyrin/coproporphyrin ferrochelatase: hemH.
- Aminofructose 6-phosphate <=> Iminoerythrose 4-phosphate. Aminofructose 6-phosphate + D-Ribose 5-phosphate <=> Iminoerythrose 4-phosphate + Sedoheptulose 7-phosphate (R06590, EC 2.2.1.1). Catalysed by transketolase: tkt.
- AMP <=> ADP. ATP + AMP <=> 2 ADP (R00127, EC 2.7.4.3). Catalysed by adenylate kinase: adk (M9799_15770).
- IMP <=> 1-(5'-Phosphoribosyl)-5-formamido-4-imidazolecarboxamide. IMP + H2O <=> 1-(5'-Phosphoribosyl)-5-formamido-4-imidazolecarboxamide (R01127, EC 3.5.4.10). Catalysed by phosphoribosylaminoimidazolecarboxamide formyltransferase / IMP cyclohydrolase: purH (M9799_11205).
- IMP <=> Xanthosine 5'-phosphate. IMP + NAD+ + H2O <=> Xanthosine 5'-phosphate + NADH + H+ (R01130, EC 1.1.1.205). Catalysed by IMP dehydrogenase: guaB (M9799_14395).
- Xanthosine 5'-phosphate <=> Xanthosine. Xanthosine 5'-phosphate + H2O <=> Xanthosine + Orthophosphate (R02719, EC 3.1.3.5). Catalysed by 5'/3'-nucleotidase: surE (M9799_03415); 5'-nucleotidase / UDP-sugar diphosphatase: M9799_01430.
- Xanthosine <=> Xanthine. Xanthosine + Orthophosphate <=> Xanthine + alpha-D-Ribose 1-phosphate (R02297, EC 2.4.2.1). Catalysed by purine/pyrimidine-nucleoside phosphorylase: M9799_14485.
- L-Asparagine <=> L-Aspartate. L-Asparagine + H2O <=> L-Aspartate + Ammonia (R00485, EC 3.5.1.1, 3.5.1.38). Catalysed by L-asparaginase: M9799_15765; glutamin-(asparagin-)ase: M9799_06875.
- Sulfate <=> Adenylyl sulfate. ATP + Sulfate <=> Diphosphate + Adenylyl sulfate (R00529, EC 2.7.7.4). Catalysed by sulfate adenylyltransferase subunit 1: M9799_00975; sulfate adenylyltransferase subunit 2: cysD (M9799_00970).
- Ethanol <=> Acetaldehyde. Ethanol + NADP+ <=> Acetaldehyde + NADPH + H+ (R00746, EC 1.1.1.2). Catalysed by alcohol dehydrogenase (NADP+): M9799_18490.
- Ethanol <=> Acetaldehyde. Ethanol + NAD+ <=> Acetaldehyde + NADH + H+ (R00754, EC 1.1.1.1). Catalysed by S-(hydroxymethyl)glutathione dehydrogenase / alcohol dehydrogenase: M9799_18440.
- 5-Phosphoribosylamine <=> 5-Phospho-alpha-D-ribose 1-diphosphate. 5-Phosphoribosylamine + Diphosphate + L-Glutamate <=> L-Glutamine + 5-Phospho-alpha-D-ribose 1-diphosphate + H2O (R01072, EC 2.4.2.14). Catalysed by amidophosphoribosyltransferase: purF (M9799_14515).
- L-Leucine <=> 4-Methyl-2-oxopentanoate. L-Leucine + 2-Oxoglutarate <=> 4-Methyl-2-oxopentanoate + L-Glutamate (R01090, EC 2.6.1.42). Catalysed by branched-chain amino acid aminotransferase: M9799_07665.
- Butanoyl-CoA <=> Crotonoyl-CoA. Butanoyl-CoA + FAD <=> FADH2 + Crotonoyl-CoA (R01175, EC 1.3.8.1, 1.3.8.7). Catalysed by butyryl-CoA dehydrogenase: M9799_06435; acyl-CoA dehydrogenase: M9799_16130, M9799_18230, M9799_18325, M9799_18780.
- Apo-[acyl-carrier protein] <=> Acyl-carrier protein. CoA + Apo-[acyl-carrier protein] <=> Adenosine 3',5'-bisphosphate + Acyl-carrier protein (R01625, EC 2.7.8.7). Catalysed by holo-[acyl-carrier protein] synthase: acpS (M9799_04280).
- N-Acetylornithine <=> N-Acetyl-L-glutamate 5-semialdehyde. N-Acetylornithine + 2-Oxoglutarate <=> N-Acetyl-L-glutamate 5-semialdehyde + L-Glutamate (R02283, EC 2.6.1.11). Catalysed by acetylornithine/N-succinyldiaminopimelate aminotransferase: M9799_12680.
- Prunasin <=> Mandelonitrile. Prunasin + H2O <=> Mandelonitrile + D-Glucose (R02558, EC 3.2.1.21). Catalysed by beta-glucosidase: M9799_01050.
- Prunasin <=> Amygdalin. Prunasin + D-Glucose <=> Amygdalin + H2O (R02985, EC 3.2.1.21). Catalysed by beta-glucosidase: M9799_01050.
- (S)-3-Hydroxybutanoyl-CoA <=> Crotonoyl-CoA. (S)-3-Hydroxybutanoyl-CoA <=> Crotonoyl-CoA + H2O (R03026, EC 4.2.1.17). Catalysed by enoyl-CoA hydratase: M9799_11040.
- (S)-2-Methylbutanoyl-CoA <=> 2-Methylbut-2-enoyl-CoA. (S)-2-Methylbutanoyl-CoA + Acceptor <=> 2-Methylbut-2-enoyl-CoA + Reduced acceptor (R03172, EC 1.3.8.1, 1.3.8.5, 1.3.8.7). Catalysed by butyryl-CoA dehydrogenase: M9799_06435; acyl-CoA dehydrogenase: M9799_16130, M9799_18230, M9799_18325, M9799_18780; short-chain 2-methylacyl-CoA dehydrogenase: M9799_18645.
- 5-Phosphoribosylamine <=> 5'-Phosphoribosylglycinamide. ATP + 5-Phosphoribosylamine + Glycine <=> ADP + Orthophosphate + 5'-Phosphoribosylglycinamide (R04144, EC 6.3.4.13). Catalysed by phosphoribosylamine---glycine ligase: purD (M9799_00465).
- 5'-Phosphoribosylglycinamide <=> 5'-Phosphoribosyl-N-formylglycinamide. 10-Formyltetrahydrofolate + 5'-Phosphoribosylglycinamide <=> Tetrahydrofolate + 5'-Phosphoribosyl-N-formylglycinamide (R04325, EC 2.1.2.2). Catalysed by phosphoribosylglycinamide formyltransferase 1: purN (M9799_04730).
- 5'-Phosphoribosyl-N-formylglycinamide <=> 2-(Formamido)-N1-(5'-phosphoribosyl)acetamidine. ATP + 5'-Phosphoribosyl-N-formylglycinamide + L-Glutamine + H2O <=> ADP + Orthophosphate + 2-(Formamido)-N1-(5'-phosphoribosyl)acetamidine + L-Glutamate (R04463, EC 6.3.5.3). Catalysed by phosphoribosylformylglycinamidine synthase: purL (M9799_02385).
- 2-(Formamido)-N1-(5'-phosphoribosyl)acetamidine <=> Aminoimidazole ribotide. ATP + 2-(Formamido)-N1-(5'-phosphoribosyl)acetamidine <=> ADP + Orthophosphate + Aminoimidazole ribotide (R04208, EC 6.3.3.1). Catalysed by phosphoribosylformylglycinamidine cyclo-ligase: purM (M9799_12710).
- Aminoimidazole ribotide <=> 5-Carboxyamino-1-(5-phospho-D-ribosyl)imidazole. ATP + Aminoimidazole ribotide + HCO3- <=> ADP + Orthophosphate + 5-Carboxyamino-1-(5-phospho-D-ribosyl)imidazole (R07404, EC 6.3.4.18). Catalysed by 5-(carboxyamino)imidazole ribonucleotide synthase: M9799_09195.
- 5-Carboxyamino-1-(5-phospho-D-ribosyl)imidazole <=> 1-(5-Phospho-D-ribosyl)-5-amino-4-imidazolecarboxylate (R07405, EC 5.4.99.18). Catalysed by 5-(carboxyamino)imidazole ribonucleotide mutase: purE (M9799_09200).
- 1-(5-Phospho-D-ribosyl)-5-amino-4-imidazolecarboxylate <=> 1-(5'-Phosphoribosyl)-5-amino-4-(N-succinocarboxamide)-imidazole. ATP + 1-(5-Phospho-D-ribosyl)-5-amino-4-imidazolecarboxylate + L-Aspartate <=> ADP + Orthophosphate + 1-(5'-Phosphoribosyl)-5-amino-4-(N-succinocarboxamide)-imidazole (R04591, EC 6.3.2.6). Catalysed by phosphoribosylaminoimidazole-succinocarboxamide synthase: M9799_09210.
- 1-(5'-Phosphoribosyl)-5-amino-4-(N-succinocarboxamide)-imidazole <=> 1-(5'-Phosphoribosyl)-5-amino-4-imidazolecarboxamide. 1-(5'-Phosphoribosyl)-5-amino-4-(N-succinocarboxamide)-imidazole <=> Fumarate + 1-(5'-Phosphoribosyl)-5-amino-4-imidazolecarboxamide (R04559, EC 4.3.2.2). Catalysed by adenylosuccinate lyase: purB (M9799_08865).
- 1-(5'-Phosphoribosyl)-5-amino-4-imidazolecarboxamide <=> 1-(5'-Phosphoribosyl)-5-formamido-4-imidazolecarboxamide. 10-Formyltetrahydrofolate + 1-(5'-Phosphoribosyl)-5-amino-4-imidazolecarboxamide <=> Tetrahydrofolate + 1-(5'-Phosphoribosyl)-5-formamido-4-imidazolecarboxamide (R04560, EC 2.1.2.3). Catalysed by phosphoribosylaminoimidazolecarboxamide formyltransferase / IMP cyclohydrolase: purH.
- 5'-Phosphoribosylglycinamide <=> 5'-Phosphoribosyl-N-formylglycinamide. Formate + ATP + 5'-Phosphoribosylglycinamide <=> ADP + Orthophosphate + 5'-Phosphoribosyl-N-formylglycinamide (R06974, EC 6.3.1.21). Catalysed by phosphoribosylglycinamide formyltransferase 2: purT (M9799_10030).
- (2S,3S)-3-Hydroxy-2-methylbutanoyl-CoA <=> 2-Methylbut-2-enoyl-CoA. (2S,3S)-3-Hydroxy-2-methylbutanoyl-CoA <=> 2-Methylbut-2-enoyl-CoA + H2O (R04204, EC 4.2.1.17). Catalysed by enoyl-CoA hydratase: M9799_11040.
- 2-Octaprenyl-6-methoxy-1,4-benzoquinone <=> 2-Octaprenyl-3-methyl-6-methoxy-1,4-benzoquinone. 2-Octaprenyl-6-methoxy-1,4-benzoquinone + S-Adenosyl-L-methionine <=> 2-Octaprenyl-3-methyl-6-methoxy-1,4-benzoquinone + S-Adenosyl-L-homocysteine (R04990). Catalysed by demethylmenaquinone methyltransferase / 2-methoxy-6-polyprenyl-1,4-benzoquinol methylase: ubiE.
- 2-Octaprenyl-3-methyl-5-hydroxy-6-methoxy-1,4-benzoquinone <=> Ubiquinone-8. 2-Octaprenyl-3-methyl-5-hydroxy-6-methoxy-1,4-benzoquinone + S-Adenosyl-L-methionine <=> Ubiquinone-8 + S-Adenosyl-L-homocysteine (R05614, EC 2.1.1.64). Catalysed by 2-polyprenyl-6-hydroxyphenyl methylase / 3-demethylubiquinone-9 3-methyltransferase: ubiG.
- Very-long-chain acyl-CoA <=> Very-long-chain alpha-carboxyacyl-CoA. ATP + Very-long-chain acyl-CoA + HCO3- <=> ADP + Orthophosphate + Very-long-chain alpha-carboxyacyl-CoA (R13256, EC 6.4.1.-). Catalysed by acetyl-CoA/propionyl-CoA/long-chain acyl-CoA carboxylase, biotin carboxylase, biotin carboxyl carrier protein: M9799_01220.
- UDP-glucose <=> D-Glucose 1-phosphate. UTP + D-Glucose 1-phosphate <=> Diphosphate + UDP-glucose (R00289, EC 2.7.7.9). Catalysed by UTP--glucose-1-phosphate uridylyltransferase: galU (M9799_12910).
- UDP-glucose <=> alpha,alpha'-Trehalose 6-phosphate. UDP-glucose + alpha-D-Glucose 6-phosphate <=> UDP + alpha,alpha'-Trehalose 6-phosphate (R02737, EC 2.4.1.15). Catalysed by trehalose 6-phosphate synthase: M9799_17810.
- alpha,alpha'-Trehalose 6-phosphate <=> alpha,alpha-Trehalose. alpha,alpha'-Trehalose 6-phosphate + H2O <=> alpha,alpha-Trehalose + Orthophosphate (R02778, EC 3.1.3.12). Catalysed by trehalose 6-phosphate phosphatase: otsB (M9799_17785).
- Prephytoene diphosphate <=> all-trans-Phytoene + Diphosphate (R07270, EC 2.5.1.32). Catalysed by 15-cis-phytoene synthase: hpnD, M9799_18905.
- Enzyme N6-(dihydrolipoyl)lysine + NAD+ <=> Enzyme N6-(lipoyl)lysine + NADH + H+ (R07618, EC 1.8.1.4). Catalysed by dihydrolipoyl dehydrogenase: lpdA, M9799_15970.

Other genes on the map
- plsX (M9799_04365): phosphate acyltransferase PlsX [K03621; EC 2.3.1.274]

Modules complete in this genome
- Valine/isoleucine biosynthesis, pyruvate => valine / 2-oxobutanoate => isoleucine (M00019)
- Cysteine biosynthesis, serine => cysteine (M00021)
- Shikimate pathway, phosphoenolpyruvate + erythrose-4P => chorismate (M00022)
- Tryptophan biosynthesis, chorismate => tryptophan (M00023)
- Phenylalanine biosynthesis, chorismate => phenylpyruvate => phenylalanine (M00024)
- Riboflavin biosynthesis, plants and bacteria, GTP => riboflavin/FMN/FAD (M00125)
- Histidine biosynthesis, PRPP => histidine (M00026)
- Glyoxylate cycle (M00012)
- Threonine biosynthesis, aspartate => homoserine => threonine (M00018)
- Heme biosynthesis, plants and bacteria, glutamate => heme (M00121)
- Lycopene biosynthesis, geranylgeranyl-PP => lycopene (M00097)
- Leucine biosynthesis, 2-oxoisovalerate => 2-oxoisocaproate (M00432)
- dTDP-L-Rha biosynthesis, Glc-1P => dTDP-L-Rha (M00793)
- Zeaxanthin biosynthesis, lycopene => beta-carotene => zeaxanthin (M01045)
